A KEGG organism pathway
Organism: Enterobacter sp. DSM 30060 (Prokaryotes > Bacteria > Enterobacteria > Enterobacter)
Projected from a reference pathway through KEGG orthologs, so not all of it need apply to this organism.

Reaction sequence 1:
1) Pyruvate + Thiamin diphosphate => 2-(alpha-Hydroxyethyl)thiamine diphosphate. Pyruvate + Thiamin diphosphate <=> 2-(alpha-Hydroxyethyl)thiamine diphosphate + CO2 (R00014, EC 1.2.4.1). Catalysed by pyruvate dehydrogenase E1 component: aceE (HWQ15_12210).
2) 2-(alpha-Hydroxyethyl)thiamine diphosphate + Enzyme N6-(lipoyl)lysine <=> [Dihydrolipoyllysine-residue acetyltransferase] S-acetyldihydrolipoyllysine + Thiamin diphosphate (R03270, EC 1.2.4.1). Catalysed by pyruvate dehydrogenase E1 component: aceE.
3) [Dihydrolipoyllysine-residue acetyltransferase] S-acetyldihydrolipoyllysine => Acetyl-CoA + Enzyme N6-(dihydrolipoyl)lysine. Acetyl-CoA + Enzyme N6-(dihydrolipoyl)lysine <=> CoA + [Dihydrolipoyllysine-residue acetyltransferase] S-acetyldihydrolipoyllysine (R02569, EC 2.3.1.12). Catalysed by pyruvate dehydrogenase E2 component (dihydrolipoyllysine-residue acetyltransferase): aceF (HWQ15_12215).
  Alternative to steps 1-3: Pyruvate => Acetyl-CoA. Pyruvate + CoA + NAD+ <=> Acetyl-CoA + CO2 + NADH + H+ (R00209, EC 1.2.1.104). Catalysed by pyruvate dehydrogenase E1 component: aceE; dihydrolipoyl dehydrogenase: lpdA (HWQ15_12220); pyruvate dehydrogenase E2 component (dihydrolipoyllysine-residue acetyltransferase): aceF. Alternatively: 2 Reduced ferredoxin + Acetyl-CoA + CO2 + 2 H+ <=> 2 Oxidized ferredoxin + Pyruvate + CoA (R01196, EC 1.2.7.1). Catalysed by pyruvate-ferredoxin/flavodoxin oxidoreductase: nifJ (HWQ15_20170). Alternatively: Pyruvate + CoA + Oxidized flavodoxin <=> Acetyl-CoA + CO2 + Reduced flavodoxin (R10866, EC 1.2.8.1). Catalysed by pyruvate-ferredoxin/flavodoxin oxidoreductase: nifJ.
4) Enzyme N6-(dihydrolipoyl)lysine <=> Enzyme N6-(lipoyl)lysine. Enzyme N6-(dihydrolipoyl)lysine + NAD+ <=> Enzyme N6-(lipoyl)lysine + NADH + H+ (R07618, EC 1.8.1.4). Catalysed by dihydrolipoyl dehydrogenase: lpdA.

Reaction sequence 2:
1) Octanoyl-[acp] => [Lipoyl-carrier protein E2]-N6-octanoyl-L-lysine. Octanoyl-[acp] + Lipoyl-carrier protein E2 <=> [Lipoyl-carrier protein E2]-N6-octanoyl-L-lysine + Acyl-carrier protein (R12427, EC 2.3.1.181). Catalysed by lipoyl(octanoyl) transferase: lipB (HWQ15_14530).
2) [Lipoyl-carrier protein E2]-N6-octanoyl-L-lysine => Enzyme N6-(dihydrolipoyl)lysine. [Lipoyl-carrier protein E2]-N6-octanoyl-L-lysine + [Fe-S] cluster scaffold protein carrying a [4Fe-4S]2+ cluster + 2 S-Adenosyl-L-methionine + 2 Reduced [2Fe-2S] ferredoxin + 8 H+ <=> Enzyme N6-(dihydrolipoyl)lysine + [Fe-S] cluster scaffold protein + 2 Hydrogen sulfide + 4 Fe2+ + 2 L-Methionine + 2 5'-Deoxyadenosine + 2 Oxidized [2Fe-2S] ferredoxin (R12423, EC 2.8.1.8). Catalysed by lipoyl synthase: lipA (HWQ15_14520).
3) From the substrate of step 1: Octanoyl-[acp] => [Glycine cleavage system H]-N6-octanoyl-L-lysine. Octanoyl-[acp] + Glycine cleavage system H <=> [Glycine cleavage system H]-N6-octanoyl-L-lysine + Acyl-carrier protein (R12428, EC 2.3.1.181). Catalysed by lipoyl(octanoyl) transferase: lipB.
4) [Glycine cleavage system H]-N6-octanoyl-L-lysine => Dihydrolipoylprotein. [Glycine cleavage system H]-N6-octanoyl-L-lysine + [Fe-S] cluster scaffold protein carrying a [4Fe-4S]2+ cluster + 2 S-Adenosyl-L-methionine + 2 Reduced [2Fe-2S] ferredoxin + 8 H+ <=> Dihydrolipoylprotein + [Fe-S] cluster scaffold protein + 2 Hydrogen sulfide + 4 Fe2+ + 2 L-Methionine + 2 5'-Deoxyadenosine + 2 Oxidized [2Fe-2S] ferredoxin (R12424, EC 2.8.1.8). Catalysed by lipoyl synthase: lipA.

Reaction sequence 3:
1) Glycine + Lipoylprotein <=> [Protein]-S8-aminomethyldihydrolipoyllysine + CO2 (R03425, EC 1.4.4.2). Catalysed by glycine cleavage system P protein (glycine dehydrogenase): gcvP (HWQ15_03905).
2) [Protein]-S8-aminomethyldihydrolipoyllysine + Tetrahydrofolate <=> Dihydrolipoylprotein + 5,10-Methylenetetrahydrofolate + Ammonia (R04125, EC 2.1.2.10). Catalysed by glycine cleavage system T protein (aminomethyltransferase): gcvT (HWQ15_03915).
3) Dihydrolipoylprotein <=> Lipoylprotein. Dihydrolipoylprotein + NAD+ <=> Lipoylprotein + NADH + H+ (R03815, EC 1.8.1.4). Catalysed by dihydrolipoyl dehydrogenase: lpdA.
4) From the substrate of step 2: Glycine + Tetrahydrofolate => Ammonia + 5,10-Methylenetetrahydrofolate. Glycine + Tetrahydrofolate + NAD+ <=> 5,10-Methylenetetrahydrofolate + Ammonia + CO2 + NADH + H+ (R01221, EC 1.4.1.27). Catalysed by glycine cleavage system P protein (glycine dehydrogenase): gcvP; dihydrolipoyl dehydrogenase: lpdA; glycine cleavage system T protein (aminomethyltransferase): gcvT; glycine cleavage system H protein: gcvH (HWQ15_03910).

Further reactions:
  2-Oxoglutarate + Thiamin diphosphate => 3-Carboxy-1-hydroxypropyl-ThPP. 2-Oxoglutarate + Thiamin diphosphate <=> 3-Carboxy-1-hydroxypropyl-ThPP + CO2 (R00621, EC 1.2.4.2). Catalysed by 2-oxoglutarate dehydrogenase E1 component: sucA (HWQ15_14870).
  3-Carboxy-1-hydroxypropyl-ThPP + Enzyme N6-(lipoyl)lysine <=> [Dihydrolipoyllysine-residue succinyltransferase] S-succinyldihydrolipoyllysine + Thiamin diphosphate (R03316, EC 1.2.4.2). Catalysed by 2-oxoglutarate dehydrogenase E1 component: sucA.
  [Dihydrolipoyllysine-residue succinyltransferase] S-glutaryldihydrolipoyllysine => Enzyme N6-(dihydrolipoyl)lysine + Glutaryl-CoA. Glutaryl-CoA + Enzyme N6-(dihydrolipoyl)lysine <=> CoA + [Dihydrolipoyllysine-residue succinyltransferase] S-glutaryldihydrolipoyllysine (R02571, EC 2.3.1.61). Catalysed by 2-oxoglutarate dehydrogenase E2 component (dihydrolipoamide succinyltransferase): odhB (HWQ15_14875).
  [Dihydrolipoyllysine-residue succinyltransferase] S-succinyldihydrolipoyllysine => Succinyl-CoA + Enzyme N6-(dihydrolipoyl)lysine. Succinyl-CoA + Enzyme N6-(dihydrolipoyl)lysine <=> CoA + [Dihydrolipoyllysine-residue succinyltransferase] S-succinyldihydrolipoyllysine (R02570, EC 2.3.1.61). Catalysed by 2-oxoglutarate dehydrogenase E2 component (dihydrolipoamide succinyltransferase): odhB.
  (R)-Lipoate => Lipoyl-AMP. ATP + (R)-Lipoate <=> Diphosphate + Lipoyl-AMP (R07770, EC 6.3.1.20). Catalysed by lipoate---protein ligase: lplA (HWQ15_11655).
  Octanoic acid => [Lipoyl-carrier protein E2]-N6-octanoyl-L-lysine. ATP + Octanoic acid + Lipoyl-carrier protein E2 <=> [Lipoyl-carrier protein E2]-N6-octanoyl-L-lysine + AMP + Diphosphate (R12429, EC 6.3.1.20). Catalysed by lipoate---protein ligase: lplA.
  (R)-Lipoate => Lipoylprotein. ATP + (R)-Lipoate + Glycine cleavage system H <=> Lipoylprotein + AMP + Diphosphate (R12433, EC 6.3.1.20). Catalysed by lipoate---protein ligase: lplA.
  Dihydrolipoate => Dihydrolipoyl-AMP. ATP + Dihydrolipoate <=> Dihydrolipoyl-AMP + Diphosphate (R12434). Catalysed by lipoate---protein ligase: lplA.
  (R)-Lipoate => Enzyme N6-(lipoyl)lysine. ATP + (R)-Lipoate + Lipoyl-carrier protein E2 <=> Enzyme N6-(lipoyl)lysine + AMP + Diphosphate (R12449, EC 6.3.1.20). Catalysed by lipoate---protein ligase: lplA.

Name of this pathway: Lipoic acid metabolism - Enterobacter sp. DSM 30060
KEGG pathway ens00785
Class: Metabolism > Metabolism of cofactors and vitamins

Modules complete in this genome:
  Glycine cleavage system (M00621)
  Pyruvate oxidation, pyruvate => acetyl-CoA (M00307)
  Lipoic acid biosynthesis, plants and bacteria, octanoyl-ACP => dihydrolipoyl-E2/H (M00881)
